iJN1463_irrev (pnnl/ChatGEM): Alternate Carbon, Ascorbate and Aldarate Metabolism
Organism: Pseudomonas putida KT2440
5 reactions and 5 genes.
The model file names no subsystems; reactions are grouped by the subsystem or pathway that their identifiers have in BiGG, VMH, KEGG or MetaCyc, so a group may be only a fragment of its pathway.

- 2,5-diketo-D-gluconate + H+ + NADPH => 2-Dehydro-D-gluconate + NADP+ in the cytosol. 2 5 diketo D gluconate reductase, encoded by dkgB [PP_2368].
- 5-Dehydro-4-deoxy-D-glucarate + H+ => 2 5 Dioxopentanoate + CO2 + H2O in the cytosol. 5 dehydro 4 deoxyglucarate dehydratase   decarboxylating, encoded by kdgD [PP_3599].
- D-Galactarate + 2 H+ + NADH => D-Galacturonate + H2O + NAD+ in the cytosol. Galacturonate dehydrogenase (rev), encoded by udh [PP_1171].
- D-Glucarate + 2 H+ + NADH => D-Glucuronate + H2O + NAD+ in the cytosol. Glucoronate dehydrogenase (rev), encoded by udh [PP_1171].
- 2-Oxoglutarate + 2 H+ + NADPH => 2 5 Dioxopentanoate + H2O + NADP+ in the cytosol. Ketoglutarate semialdehyde dehydrogenase (rev), encoded by PP_3602 or PP_1256.